888727.210 (emmamglass/PATHGENN): Nitrogen metabolism
Organism: Eubacterium sulci ATCC 35585
5 reactions and 9 genes.
The model file names no subsystems; reactions are grouped by the subsystem or pathway that their identifiers have in BiGG, VMH, KEGG or MetaCyc, so a group may be only a fragment of its pathway.
Gene identifiers with a prefix, such as euu:ADJ67_01540, appear to be sequence matches in KEGG and can belong to other species.

- Carbamate + ATP ⇌ ADP + Carbamoylphosphate in the cytosol. ATP:carbamate phosphotransferase (EC 2.7.2.2), encoded by euu:ADJ67_01540 or haxi:HAALTHF_04080n.
- Hydroxylamine + NADH + 2 H+ → H2O + NAD + NH3 in the cytosol. Hydroxylamine Reductase (Nadh) (EC 1.7.1.10, 1.7.99.1), encoded by euu:ADJ67_03250 or mew:MSWAN_2151 or bpro:PMF13cell1_00517.
- Ethylnitronate + O2 + H+ + FMNH2 ⇌ Nitrite + H2O + FMN + Acetaldehyde in the cytosol. ethylnitronate:oxygen 2-oxidoreductase (nitrite-forming) (EC 1.13.12.16), encoded by euu:ADJ67_02975.
- H2O + Nitrite + 2 Oxidizedferredoxin ⇌ Nitrate + 3 H+ + 2 Reducedferredoxin in the cytosol. Nitrite:ferredoxin oxidoreductase (EC 1.7.7.2), encoded by ark:D6B99_08730.
- N2 + 16 H2O + 16 ATP + 8 Reducedferredoxin ⇌ 16 ADP + 16 Phosphate + 2 NH3 + 6 H+ + 8 Oxidizedferredoxin + H2 in the cytosol. reduced ferredoxin:dinitrogen oxidoreductase (ATP-hydrolysing) (EC 1.18.6.1), encoded by mbn:Mboo_2083 or cdrk:B9W14_17285.